Aromatic amino acid degradation in Paramagnetospirillum magneticum
Subsystem of Magnetospirillum magneticum AMB-1 SEED model (ModelSEED/ProjectNotebooks), a genome-scale metabolic model of Paramagnetospirillum magneticum. It holds 8 reactions and 7 genes.

reaction | equation | compartment | EC | gene rule | PMID
L-Tyrosine carboxy-lyase | H+ + L-Tyrosine -> CO2 + Tyramine | cytosol | 4.1.1.25 | peg.2539 | -
L-Phenylalanine carboxy-lyase | L-Phenylalanine + H+ -> CO2 + Phenethylamine | cytosol | 4.1.1.28 | peg.2539 | -
L-Tryptophan decarboxy-lyase | L-Tryptophan + H+ -> CO2 + Tryptamine | cytosol | 4.1.1.28 | peg.2539 | -
3,4-Dihydroxyphenylacetate:oxygen 2,3-oxidoreductase (decyclizing) | O2 + Homoprotocatechuate -> H+ + 5-Carboxymethyl-2-hydroxymuconic semialdehyde | cytosol | 1.13.11.15 | peg.756 | -
5-carboxymethyl-2-hydroxymuconic-semialdehyde:NAD+ oxidoreductase | H2O + NAD + 5-Carboxymethyl-2-hydroxymuconic semialdehyde <-> NADH + 2 H+ + 5-Carboxymethyl-2-hydroxymuconate | cytosol | 1.2.1.45 | peg.757 | -
5-Carboxymethyl-2-hydroxymuconate | 5-Carboxymethyl-2-hydroxymuconate <-> 5-Carboxy-2-oxohept-3-enedioate | cytosol | 5.3.3.10 | (peg.755) or (peg.758) | -
rxn02883 | 2,4-Dihydroxyhept-2-enedioate -> H2O + 2-Oxohept-3-enedioate | cytosol | 4.2.1.- | peg.754 | -
rxn01203 | 2,4-Dihydroxyhept-2-enedioate -> Pyruvate + 4-Oxobutanoate | cytosol | 4.1.2.- | peg.753 | -

Genes: peg.2539, peg.756, peg.755, peg.758, peg.754, peg.753, peg.757